One subsystem of Path2Models BMID000000142476, a genome-scale metabolic model of Myxococcus stipitatus (strain DSM 14675 / JCM 12634 / Mx s8): 72 reactions and 48 genes.
The model assigns no subsystems; reactions are grouped by the KEGG pathway of their KEGG reaction, so a group may be only a fragment of its pathway. Arrows are two-way because the pipeline did not curate directions.

1. ATP:UMP phosphotransferase, EC 2.7.4.14, 2.7.4.22, 2.7.4.25, 2.7.4.4
   UDP + ADP ⇌ ATP + UMP(2-)  (intracellular)
   Genes: MYSTI_05906 or MYSTI_03889

2. UMP:diphosphate phospho-alpha-D-ribosyltransferase, EC 2.4.2.9
   uracil + 5-phosphoribosyl diphosphate ⇌ diphosphate(3-) + UMP(2-)  (intracellular)
   Genes: MYSTI_00099

3. Orotidine-5'-phosphate:diphosphate phospho-alpha-D-ribosyl-transferase, EC 2.4.2.10
   orotate + 5-phosphoribosyl diphosphate ⇌ diphosphate(3-) + orotidine 5'-phosphate(3-)  (intracellular)
   Genes: MYSTI_05083

4. orotidine-5'-phosphate carboxy-lyase (UMP-forming), EC 4.1.1.23
   H(+) + orotidine 5'-phosphate(3-) ⇌ CO(2) + UMP(2-)  (intracellular)
   Genes: MYSTI_06528

5. ATP:uridine 5'-phosphotransferase, EC 2.7.1.48
   H(+) + ADP + UMP(2-) ⇌ uridine + ATP  (intracellular)
   Genes: MYSTI_03793

6. UTP:uridine 5'-phosphotransferase, EC 2.7.1.48
   2 H(+) + UDP + UMP(2-) ⇌ UTP (3-) + uridine  (intracellular)
   Genes: MYSTI_03793

7. GTP:uridine 5'-phosphotransferase, EC 2.7.1.48
   H(+) + uridine + GTP ⇌ H(+) + GDP(2-) + UMP(2-)  (intracellular)
   Genes: MYSTI_03793

8. GTP:cytidine 5'-phosphotransferase, EC 2.7.1.-, 2.7.1.48
   H(+) + cytidine + GTP ⇌ H(+) + GDP(2-) + CMP  (intracellular)
   Genes: MYSTI_03793

9. ITP:uridine 5'-phosphotransferase, EC 2.7.1.48
   2 H(+) + UMP(2-) + IDP ⇌ uridine + ITP(3-)  (intracellular)
   Genes: MYSTI_03793

10. ITP:cytidine 5'-phosphotransferase, EC 2.7.1.48
   2 H(+) + CMP + IDP ⇌ cytidine + ITP(3-)  (intracellular)
   Genes: MYSTI_03793

11. ATP:cytidine 5'-phosphotransferase, EC 2.7.1.-, 2.7.1.48, 2.7.1.76
   H(+) + CMP + ADP ⇌ ATP + cytidine  (intracellular)
   Genes: MYSTI_03793

12. UTP:cytidine 5'-phosphotransferase, EC 2.7.1.48
   2 H(+) + UDP + CMP ⇌ UTP (3-) + cytidine  (intracellular)
   Genes: MYSTI_03793

13. dATP:cytidine 5'-phosphotransferase, EC 2.7.1.48
   H(+) + CMP + dADP ⇌ dATP + cytidine  (intracellular)
   Genes: MYSTI_03793

14. dGTP:cytidine 5'-phosphotransferase, EC 2.7.1.48
   2 H(+) + CMP + dGDP ⇌ cytidine + dGTP(3-)  (intracellular)
   Genes: MYSTI_03793

15. dTTP:cytidine 5'-phosphotransferase, EC 2.7.1.48
   2 H(+) + dTDP + CMP ⇌ cytidine + dTTP(3-)  (intracellular)
   Genes: MYSTI_03793

16. dCTP:cytidine 5'-phosphotransferase, EC 2.7.1.48
   2 H(+) + CMP + dCDP ⇌ cytidine + dCTP(3-)  (intracellular)
   Genes: MYSTI_03793

17. dUTP:cytidine 5'-phosphotransferase, EC 2.7.1.48
   2 H(+) + CMP + dUDP ⇌ cytidine + dUTP(3-)  (intracellular)
   Genes: MYSTI_03793

18. Cytidine-5'-monophosphate phosphohydrolase, EC 3.1.3.1, 3.1.3.2, 3.1.3.5
   H2O + CMP ⇌ cytidine + phosphate  (intracellular)
   Genes: MYSTI_04936 or MYSTI_05889 or MYSTI_06140 or MYSTI_07032

19. Cytidine aminohydrolase, EC 3.5.4.5
   H(+) + H2O + cytidine ⇌ NH4(+) + uridine  (intracellular)
   Genes: MYSTI_06296

20. CTP aminohydrolase, EC 3.5.4.13
   H(+) + H2O + CTP(3-) ⇌ UTP (3-) + NH4(+)  (intracellular)
   Genes: MYSTI_01535

21. UTP:ammonia ligase (ADP-forming), EC 6.3.4.2
   2 H(+) + CTP(3-) + ADP + phosphate ⇌ UTP (3-) + NH4(+) + ATP  (intracellular)
   Genes: MYSTI_01138

22. dCTP aminohydrolase, EC 3.5.4.13, 3.5.4.14
   H(+) + H2O + dCTP(3-) ⇌ NH4(+) + dUTP(3-)  (intracellular)
   Genes: MYSTI_01535

23. dUTP:uridine 5'-phosphotransferase, EC 2.7.1.48
   2 H(+) + dUDP + UMP(2-) ⇌ uridine + dUTP(3-)  (intracellular)
   Genes: MYSTI_03793

24. dUTP nucleotidohydrolase, EC 3.6.1.19, 3.6.1.23
   H2O + dUTP(3-) ⇌ H(+) + diphosphate(3-) + dUMP  (intracellular)
   Genes: MYSTI_02371 or MYSTI_02293

25. dCMP aminohydrolase, EC 3.5.4.12, 3.5.4.14
   H(+) + H2O + dCMP(2-) ⇌ NH4(+) + dUMP  (intracellular)
   Genes: MYSTI_03882

26. ATP:dUMP phosphotransferase, EC 2.7.4.14, 2.7.4.22, 2.7.4.25, 2.7.4.4, 2.7.4.9, 2.7.4.-
   dUDP + ADP ⇌ dUMP + ATP  (intracellular)
   Genes: MYSTI_02973 or MYSTI_04517

27. ATP:deoxyuridine 5'-phosphotransferase, EC 2.7.1.21, 2.7.1.76
   H(+) + dUMP + ADP ⇌ ATP + 2'-deoxyuridine  (intracellular)
   Genes: MYSTI_05558

28. Deoxycytidine aminohydrolase, EC 3.5.4.14, 3.5.4.5
   H(+) + H2O + 2'-deoxycytidine ⇌ NH4(+) + 2'-deoxyuridine  (intracellular)
   Genes: MYSTI_06296

29. deoxyuridine:orthophosphate 2-deoxy-D-ribosyltransferase, EC 2.4.2.1, 2.4.2.2, 2.4.2.23, 2.4.2.4
   2'-deoxyuridine + phosphate ⇌ uracil + 2-deoxy-alpha-D-ribose 1-phosphate(2-)  (intracellular)
   Genes: MYSTI_02655

30. uracil hydro-lyase (adding D-ribose 5-phosphate;pseudouridine-5'-phosphate-forming), EC 3.2.-.-, 4.2.1.70
   H2O + pseudouridine 5'-phosphate(2-) ⇌ uracil + D-ribose 5-phosphate  (intracellular)
   Genes: MYSTI_04601

31. 5,10-Methylenetetrahydrofolate:dUMP C-methyltransferase, EC 2.1.1.45
   (6R)-5,10-methylenetetrahydrofolate + dUMP ⇌ dTMP + dihydrofolate(2-)  (intracellular)
   Genes: MYSTI_06563

32. ATP:dTMP phosphotransferase, EC 2.7.4.12, 2.7.4.9
   dTDP + ADP ⇌ dTMP + ATP  (intracellular)
   Genes: MYSTI_02973 or MYSTI_04517

33. Thymidylate 5'-phosphohydrolase, EC 3.1.3.35, 3.1.3.5
   H2O + dTMP ⇌ thymidine + phosphate  (intracellular)
   Genes: MYSTI_04936 or MYSTI_05889 or MYSTI_06140 or MYSTI_07032

34. ATP:thymidine 5'-phosphotransferase, EC 2.7.1.21
   H(+) + dTMP + ADP ⇌ ATP + thymidine  (intracellular)
   Genes: MYSTI_05558

35. UTP:RNA uridylyltransferase, EC 2.7.7.48, 2.7.7.52, 2.7.7.6
   diphosphate(3-) + A 3'-phosphopolynucleotide ⇌ UTP (3-) + A 3'-phosphopolynucleotide  (intracellular)
   Genes: MYSTI_03539 or MYSTI_03540 or MYSTI_04610 or MYSTI_05379

36. polyribonucleotide:phosphate uridylyltransferase, EC 2.7.7.8
   UDP + A 3'-phosphopolynucleotide ⇌ A 3'-phosphopolynucleotide + phosphate  (intracellular)
   Genes: MYSTI_02368

37. CTP:RNA cytidylyltransferase (DNA-directed), EC 2.7.7.48, 2.7.7.6
   A 3'-phosphopolynucleotide + CTP(3-) ⇌ diphosphate(3-) + A 3'-phosphopolynucleotide  (intracellular)
   Genes: MYSTI_03539 or MYSTI_03540 or MYSTI_04610 or MYSTI_05379

38. polyribonucleotide:phosphate cytidylyltransferase, EC 2.7.7.8
   CDP + A 3'-phosphopolynucleotide ⇌ A 3'-phosphopolynucleotide + phosphate  (intracellular)
   Genes: MYSTI_02368

39. Deoxycytidine triphosphate:DNA deoxynucleotidyltransferase (DNA-directed), EC 2.7.7.7
   diphosphate(3-) + DNA ⇌ dCTP(3-) + DNA  (intracellular)
   Genes: MYSTI_00240 or MYSTI_02222 or MYSTI_03222 or MYSTI_03223 or MYSTI_03580 or MYSTI_06448

40. dCTP:uridine 5'-phosphotransferase, EC 2.7.1.48
   2 H(+) + dCDP + UMP(2-) ⇌ uridine + dCTP(3-)  (intracellular)
   Genes: MYSTI_03793

41. ATP:dCDP phosphotransferase, EC 2.7.4.6
   H(+) + ATP + dCDP ⇌ dCTP(3-) + ADP  (intracellular)
   Genes: MYSTI_04430

42. dATP:uridine 5'-phosphotransferase, EC 2.7.1.48
   H(+) + dADP + UMP(2-) ⇌ dATP + uridine  (intracellular)
   Genes: MYSTI_03793

43. dGTP:uridine 5'-phosphotransferase, EC 2.7.1.48
   2 H(+) + dGDP + UMP(2-) ⇌ uridine + dGTP(3-)  (intracellular)
   Genes: MYSTI_03793

44. dTTP:uridine 5'-phosphotransferase, EC 2.7.1.48
   2 H(+) + dTDP + UMP(2-) ⇌ uridine + dTTP(3-)  (intracellular)
   Genes: MYSTI_03793

45. deoxythymidine triphosphate:DNA deoxynucleotidyltransferase (DNA-directed), EC 2.7.7.7
   diphosphate(3-) + DNA ⇌ dTTP(3-) + DNA  (intracellular)
   Genes: MYSTI_00240 or MYSTI_02222 or MYSTI_03222 or MYSTI_03223 or MYSTI_03580 or MYSTI_06448

46. ATP:dTDP phosphotransferase, EC 2.7.4.6
   H(+) + dTDP + ATP ⇌ dTTP(3-) + ADP  (intracellular)
   Genes: MYSTI_04430

47. Uridine 5'-monophosphate phosphohydrolase, EC 3.1.3.1, 3.1.3.2, 3.1.3.25, 3.1.3.31, 3.1.3.5, 3.1.4.16
   H2O + UMP(2-) ⇌ uridine + phosphate  (intracellular)
   Genes: MYSTI_04936 or MYSTI_05889 or MYSTI_06140 or MYSTI_07032

48. Uridine triphosphate pyrophosphohydrolase, EC 3.1.3.31, 3.1.4.1, 3.6.1.19, 3.6.1.23, 3.6.1.8, 3.6.1.9
   H(+) + diphosphate(3-) + UMP(2-) ⇌ UTP (3-) + H2O  (intracellular)
   Genes: MYSTI_05199 or MYSTI_02293

49. ATP:UDP phosphotransferase, EC 2.7.4.6
   H(+) + UDP + ATP ⇌ UTP (3-) + ADP  (intracellular)
   Genes: MYSTI_04430

50. UTP:L-glutamine amido-ligase (ADP-forming), EC 6.3.4.2
   2 H(+) + CTP(3-) + ADP + L-glutamate + phosphate ⇌ UTP (3-) + H2O + ATP + L-glutamine zwitterion  (intracellular)
   Genes: MYSTI_01138

51. hydrogen-carbonate:L-glutamine amido-ligase (ADP-forming, carbamate-phosphorylating), EC 6.3.5.5
   H2O + 2 ATP + L-glutamine zwitterion + bicarbonate ⇌ 2 H(+) + carbamoyl phosphate(2-) + 2 ADP + L-glutamate + phosphate  (intracellular)
   Genes: MYSTI_04461 or MYSTI_04544

52. carbamoyl-phosphate:L-aspartate carbamoyltransferase, EC 2.1.3.2
   H(+) + N-carbamoyl-L-aspartate(2-) + phosphate ⇌ carbamoyl phosphate(2-) + L-aspartate(1-)  (intracellular)
   Genes: MYSTI_04463

53. CTP diphosphohydrolase (diphosphate-forming), EC 3.6.1.-, 3.6.1.19, 3.6.1.8
   H2O + CTP(3-) ⇌ H(+) + diphosphate(3-) + CMP  (intracellular)
   Genes: MYSTI_05199

54. ATP:dUDP phosphotransferase, EC 2.7.4.6
   H(+) + ATP + dUDP ⇌ dUTP(3-) + ADP  (intracellular)
   Genes: MYSTI_04430

55. Cytidine:orthophosphate alpha-D-ribosyltransferase, EC 2.4.2.2
   cytidine + phosphate ⇌ alpha-D-ribose 1-phosphate(2-) + cytosine  (intracellular)
   Genes: MYSTI_06301

56. Cytidine ribohydrolase, EC 3.2.2.1, 3.2.2.3, 3.2.2.8
   H2O + cytidine ⇌ beta-D-ribose + cytosine  (intracellular)
   Genes: MYSTI_06301

57. UDP-glucose glucophosphohydrolase, EC 3.6.1.45, 3.6.1.8, 3.6.1.9
   H2O + UDP-D-glucose(2-) ⇌ 2 H(+) + UMP(2-) + alpha-D-glucose 1-phosphate(2-)  (intracellular)
   Genes: MYSTI_05199

58. (S)-dihydroorotate:fumarate oxidoreductase, EC 1.3.98.1
   orotate + succinate(2-) ⇌ (S)-dihydroorotate + fumarate(2-)  (intracellular)
   Genes: MYSTI_03489

59. (S)-dihydroorotate amidohydrolase, EC 3.5.2.3
   H2O + (S)-dihydroorotate ⇌ H(+) + N-carbamoyl-L-aspartate(2-)  (intracellular)
   Genes: MYSTI_04462

60. (S)-dihydroorotate:quinone oxidoreductase, EC 1.3.5.2
   orotate + a quinol ⇌ a quinone + (S)-dihydroorotate  (intracellular)
   Genes: MYSTI_03489

61. (S)-dihydroorotate:NAD+ oxidoreductase, EC 1.3.1.14, 1.3.3.2, 1.3.99.11
   H(+) + NADH(2-) + orotate ⇌ (S)-dihydroorotate + NAD(+)  (intracellular)
   Genes: MYSTI_03489

62. ATP:CDP phosphotransferase, EC 2.7.4.3, 2.7.4.6
   H(+) + CDP + ATP ⇌ CTP(3-) + ADP  (intracellular)
   Genes: MYSTI_04430

63. ATP:CMP phosphotransferase, EC 2.7.4.14, 2.7.4.25, 2.7.4.3
   CDP + ADP ⇌ ATP + CMP  (intracellular)
   Genes: MYSTI_03889

64. 2',3'-Cyclic UMP 3'-nucleotidohydrolase, EC 3.1.4.16
   H2O + 2',3'-cyclic UMP ⇌ H(+) + 3'-UMP  (intracellular)
   Genes: MYSTI_05716

65. 2',3'-Cyclic CMP 3'-nucleotidohydrolase, EC 3.1.4.16
   H2O + 2',3'-cyclic CMP ⇌ H(+) + 3'-CMP  (intracellular)
   Genes: MYSTI_05716

66. 3-hydroxypropionate:NADP+ oxidoreductase, EC 1.1.1.-, 1.1.1.298
   H(+) + 3-oxopropanoate + NADPH ⇌ NADP(+) + 3-hydroxypropanoate  (intracellular)
   Genes: MYSTI_07460

67. NADPH:oxidized-thioredoxin oxidoreductase, EC 1.6.4.5, 1.8.1.9
   H(+) + thioredoxin disulfide + NADPH ⇌ thioredoxin + NADP(+)  (intracellular)
   Genes: MYSTI_02246 or MYSTI_07288

68. 2'-Deoxyuridine 5'-diphosphate:oxidized-thioredoxin 2'-oxidoreductase, EC 1.17.4.1
   thioredoxin + UDP ⇌ thioredoxin disulfide + H2O + dUDP  (intracellular)
   Genes: MYSTI_03397 or MYSTI_05549 or MYSTI_05550

69. 2'-Deoxycytidine diphosphate:oxidized-thioredoxin 2'-oxidoreductase, EC 1.17.4.1
   thioredoxin + CDP ⇌ thioredoxin disulfide + H2O + dCDP  (intracellular)
   Genes: MYSTI_03397 or MYSTI_05549 or MYSTI_05550

70. ATP:dCMP phosphotransferase, EC 2.7.4.14, 2.7.4.25, 2.7.4.-
   dCDP + ADP ⇌ dCMP(2-) + ATP  (intracellular)
   Genes: MYSTI_03889

71. 2'-Deoxycytidine 5'-monophosphate phosphohydrolase, EC 3.1.3.-, 3.1.3.5
   H2O + dCMP(2-) ⇌ 2'-deoxycytidine + phosphate  (intracellular)
   Genes: MYSTI_04936 or MYSTI_05889 or MYSTI_06140 or MYSTI_07032

72. dCDP nucleotidohydrolase, EC 3.6.1.12, 3.6.1.15, 3.6.1.19, 3.6.1.6, 3.6.1.9
   H2O + dCDP ⇌ H(+) + dCMP(2-) + phosphate  (intracellular)
   Genes: MYSTI_03889

Subsystem: Pyrimidine metabolism